Pathway: Butanoate metabolism - Acinetobacter sp. C32I
KEGG pathway accx00650
Organism: Acinetobacter sp. C32I
Derived from the reference map by orthology, which does not show that the pathway is active here.
Only part of this genome's gene assignments is listed here.
Class: Metabolism > Carbohydrate metabolism

## Reactions
- Pyruvate => (S)-2-Acetolactate. (S)-2-Acetolactate + CO2 <=> 2 Pyruvate (R00226, EC 2.2.1.6). Catalysed by acetolactate synthase I/III small subunit: ilvN (NDN13_11470).
- Butanal => Butanoyl-CoA. Butanal + CoA + NAD+ <=> Butanoyl-CoA + NADH + H+ (R01172, EC 1.2.1.10). Catalysed by acetaldehyde dehydrogenase: NDN13_09355.
